Roseibacterium-elongatum (paromita98/RECONSTRUCTION-OF-GENOME-SCALE-METABOLIC-MODEL): 4-hydroxyacetophenone degradation
Organism: Roseicyclus elongatus
4 reactions and 8 genes.

- H2O + NAD + 4-Hydroxymuconic semialdehyde → 2 H+ + NADH + Maleylacetate in the cytosol. 4-Hydroxymuconic-semialdehyde:NAD+ oxidoreductase (EC 1.2.1.61), encoded by NZ_CP004372_1_1262292_1260877 or NZ_CP004372_1_1632638_1631514 or NZ_CP004372_1_2198498_2197077 or NZ_CP004372_1_2980606_2982090 or NZ_CP004372_1_3537424_3536006 or NZ_CP004372_1_561563_560139 or NZ_CP004372_1_776110_774680. KEGG R05236; MetaNetX MNXR109412.
- H+ + NADH + Maleylacetate → NAD + 3-Oxoadipate in the cytosol. 3-oxoadipate:NAD+ oxidoreductase (EC 1.3.1.32), encoded by NZ_CP004372_1_1262262_1260847 or NZ_CP004372_1_1632638_1631514 or NZ_CP004372_1_2198498_2197077 or NZ_CP004372_1_3537424_3536006 or NZ_CP004372_1_561563_560139 or NZ_CP004372_1_776110_774680. KEGG R02988; MetaNetX MNXR107871.
- H+ + NADPH + Maleylacetate → NADP + 3-Oxoadipate in the cytosol. 3-oxoadipate:NADP+ oxidoreductase (EC 1.3.1.32), encoded by NZ_CP004372_1_1262262_1260847 or NZ_CP004372_1_1632638_1631514 or NZ_CP004372_1_2198498_2197077 or NZ_CP004372_1_3537424_3536006 or NZ_CP004372_1_561563_560139 or NZ_CP004372_1_776110_774680. KEGG R02989; MetaNetX MNXR107872.
- H+ + NADH + 5-Methylmaleylacetate → NAD + 2-Methyl-3-oxoadipate in the cytosol. maleylacetate reductase (EC 1.3.1.32), encoded by NZ_CP004372_1_1262262_1260847 or NZ_CP004372_1_1632638_1631514 or NZ_CP004372_1_2198498_2197077 or NZ_CP004372_1_3537424_3536006 or NZ_CP004372_1_561563_560139 or NZ_CP004372_1_776110_774680.

Genes: NZ_CP004372_1_1262262_1260847, NZ_CP004372_1_1632638_1631514, NZ_CP004372_1_2198498_2197077, NZ_CP004372_1_3537424_3536006, NZ_CP004372_1_561563_560139, NZ_CP004372_1_776110_774680, NZ_CP004372_1_1262292_1260877, NZ_CP004372_1_2980606_2982090